KBase model GCF_000015745.1: Reactions with no subsystem (part 2 of 2)
Organism: Geobacillus thermodenitrificans NG80-2
287 reactions and 208 genes.

reaction | equation | compartment | EC | gene rule | PMID
aminopeptidase | H2O + gly-asp-L <-> Glycine + L-Aspartate | cytosol | 3.4.13.18 | (GTNG_RS09030 and GTNG_RS00770) or GTNG_RS14970 or GTNG_RS12110 | -
Gly-Phe aminopeptidase | H2O + Gly-Phe <-> Glycine + L-Phenylalanine | cytosol | 3.4.11.2 | (GTNG_RS09030 and GTNG_RS00770) or GTNG_RS14970 or GTNG_RS12110 | -
aminopeptidase | H2O + L-alanylglycine <-> Glycine + L-Alanine | cytosol | 3.4.13.18 | (GTNG_RS09030 and GTNG_RS00770) or GTNG_RS14970 or GTNG_RS12110 | -
Gly-Try aminopeptidase | H2O + Gly-Tyr <-> Glycine + L-Tyrosine | cytosol | 3.4.11.2 | (GTNG_RS09030 and GTNG_RS00770) or GTNG_RS14970 or GTNG_RS12110 | -
aminopeptidase | H2O + Gly-Gln <-> Glycine + L-Glutamine | cytosol | 3.4.13.18 | (GTNG_RS09030 and GTNG_RS00770) or GTNG_RS14970 or GTNG_RS12110 | -
Gly-Cys aminopeptidase | H2O + Gly-Cys <-> Glycine + L-Cysteine | cytosol | 3.4.11.2 | (GTNG_RS09030 and GTNG_RS00770) or GTNG_RS14970 or GTNG_RS12110 | -
methionyl aminopeptidase | H2O + gly-glu-L <-> L-Glutamate + Glycine | cytosol | - | (GTNG_RS09030 and GTNG_RS00770) or GTNG_RS14970 or GTNG_RS12110 | -
10-Formyltetrahydrofolate:L-glutamate ligase (ADP-forming) | ATP + L-Glutamate + 10-Formyltetrahydrofolate -> ADP + Phosphate + H+ + 10-Formyl-THF-L-glutamate | cytosol | 6.3.2.12, 6.3.2.17 | GTNG_RS13220 | -
methionyl aminopeptidase | H2O + ala-L-glu-L <-> L-Glutamate + L-Alanine | cytosol | - | (GTNG_RS09030 and GTNG_RS00770) or GTNG_RS14970 or GTNG_RS12110 | -
4-Hydroxy-L-glutamate:2-oxoglutarate aminotransferase | 2-Oxoglutarate + 4-Hydroxy-L-glutamate <-> L-Glutamate + 4-Hydroxy-2-oxoglutarate | cytosol | 2.6.1.23 | GTNG_RS10960 | -
gamma-glutamyltranspeptidase family protein | L-Glutamate + H+ + L-3-Cyanoalanine -> H2O + CO2 + gamma-Glutamyl-3-aminopropiononitrile | cytosol | 2.3.2.2 | GTNG_RS16800 | -
methionyl aminopeptidase | H2O + ala-L-Thr-L <-> L-Alanine + L-Threonine | cytosol | - | (GTNG_RS09030 and GTNG_RS00770) or GTNG_RS14970 or GTNG_RS12110 | -
aminopeptidase | H2O + Ala-Gln <-> L-Alanine + L-Glutamine | cytosol | 3.4.13.18 | (GTNG_RS09030 and GTNG_RS00770) or GTNG_RS14970 or GTNG_RS12110 | -
aminopeptidase | H2O + ala-L-asp-L <-> L-Alanine + L-Aspartate | cytosol | 3.4.13.18 | (GTNG_RS09030 and GTNG_RS00770) or GTNG_RS14970 or GTNG_RS12110 | -
aminopeptidase | H2O + Ala-His <-> L-Alanine + L-Histidine | cytosol | 3.4.13.18 | (GTNG_RS09030 and GTNG_RS00770) or GTNG_RS14970 or GTNG_RS12110 | -
methionyl aminopeptidase | H2O + H+ + met-L-ala-L <-> L-Alanine + L-Methionine | cytosol | - | (GTNG_RS09030 and GTNG_RS00770) or GTNG_RS14970 or GTNG_RS12110 | -
aminopeptidase | H2O + Gly-Met <-> Glycine + L-Methionine | cytosol | 3.4.13.18 | (GTNG_RS09030 and GTNG_RS00770) or GTNG_RS14970 or GTNG_RS12110 | -
Gly-Leu aminopeptidase | H2O + Gly-Leu <-> Glycine + L-Leucine | cytosol | 3.4.11.2 | (GTNG_RS09030 and GTNG_RS00770) or GTNG_RS14970 or GTNG_RS12110 | -
methionyl aminopeptidase | H2O + gly-asn-L <-> Glycine + L-Asparagine | cytosol | - | (GTNG_RS09030 and GTNG_RS00770) or GTNG_RS14970 or GTNG_RS12110 | -
anteisopentadecanoyl-UDP-glucosyltransferase (monoglucosyl) | UDP-glucose + 1,2-Dianteisopentadecanoyl-sn-glycerol <-> UDP + Monoglucosyl-1,2 dianteisopentadecanoylglycerol | cytosol | - | GTNG_RS09140 and GTNG_RS01160 | -
anteisopentadecanoyl-UDP-glucosyltransferase (diglucosyl) | UDP-glucose + Monoglucosyl-1,2 dianteisopentadecanoylglycerol <-> UDP + Diglucosyl-1,2 dianteisopentadecanoylglycerol | cytosol | - | GTNG_RS09140 and GTNG_RS01160 | -
anteisopentadecanoyl-lipoteichoic acid synthesis (n=24), linked, unsubstituted | 24 CDPglycerol + Diglucosyl-1,2 dianteisopentadecanoylglycerol <-> 24 CMP + 24 H+ + Anteisopentadecanoyllipoteichoic acid (n=24), linked, unsubstituted | cytosol | 2.7.8.12 | GTNG_RS16700 | -
anteisopentadecanoyl-lipoteichoic acid synthesis (n=24), linked, N-acetylglucosamine substituted | 24 UDP-N-acetylglucosamine + Anteisopentadecanoyllipoteichoic acid (n=24), linked, unsubstituted <-> 24 UDP + Anteisopentadecanoyllipoteichoic acid (n=24), linked, N-acetyl-D-glucosamine | cytosol | 2.7.8.- | GTNG_RS15855 | -
anteisopentadecanoyl-lipoteichoic acid synthesis (n=24), linked, glucose substituted | 24 UDP-glucose + Anteisopentadecanoyllipoteichoic acid (n=24), linked, unsubstituted <-> 24 UDP + Anteisopentadecanoyllipoteichoic acid (n=24), linked, glucose substituted | cytosol | 2.4.1.52 | GTNG_RS15915 | -
14-methyl-trans-pentadec-2-enoyl-ACP:NADP+ oxidoreductase (A-specific) | NADPH + H+ + 14-methyl-trans-pentadec-2-enoyl-ACP -> NADP + 14-methyl-pentadecanoyl-ACP | cytosol | 1.3.1.0 | GTNG_RS02615 | -
anteisoheptadecanoyl-UDP-glucosyltransferase (monoglucosyl) | UDP-glucose + 1,2-Dianteisoheptadecanoyl-sn-glycerol <-> UDP + Monoglucosyl-1,2 dianteisoheptadecanoylglycerol | cytosol | - | GTNG_RS09140 and GTNG_RS01160 | -
anteisoheptadecanoyl-UDP-glucosyltransferase (diglucosyl) | UDP-glucose + Monoglucosyl-1,2 dianteisoheptadecanoylglycerol <-> UDP + Diglucosyl-1,2 dianteisoheptadecanoylglycerol | cytosol | - | GTNG_RS09140 and GTNG_RS01160 | -
anteisoheptadecanoyl-lipoteichoic acid synthesis (n=24), linked, unsubstituted | 24 CDPglycerol + Diglucosyl-1,2 dianteisoheptadecanoylglycerol <-> 24 CMP + 24 H+ + Anteisoheptadecanoyllipoteichoic acid (n=24), linked, unsubstituted | cytosol | 2.7.8.12 | GTNG_RS16700 | -
anteisoheptadecanoyl-lipoteichoic acid synthesis (n=24), linked, N-acetylglucosamine substituted | 24 UDP-N-acetylglucosamine + Anteisoheptadecanoyllipoteichoic acid (n=24), linked, unsubstituted <-> 24 UDP + Anteisoheptadecanoyllipoteichoic acid (n=24), linked, N-acetyl-D-glucosamine | cytosol | 2.7.8.- | GTNG_RS15855 | -
anteisoheptadecanoyl-lipoteichoic acid synthesis (n=24), linked, glucose substituted | 24 UDP-glucose + Anteisoheptadecanoyllipoteichoic acid (n=24), linked, unsubstituted <-> 24 UDP + Anteisoheptadecanoyllipoteichoic acid (n=24), linked, glucose substituted | cytosol | 2.4.1.52 | GTNG_RS15915 | -
anteisoheptadecanoyl-lipoteichoic acid synthesis (n=24), unlinked, D-alanine substituted | 24 ATP + 24 D-Alanine + Anteisoheptadecanoyllipoteichoic acid (n=24), linked, unsubstituted -> 24 PPi + 24 AMP + 48 H+ + Anteisoheptadecanoyllipoteichoic acid (n=24), linked, D-alanine substituted | cytosol | - | - | -
10-methyl-trans-undec-2-enoyl-ACP:NADP+ oxidoreductase (A-specific) | NADPH + H+ + 10-methyl-trans-undec-2-enoyl-ACP -> NADP + 10-methyl-undecanoyl-ACP | cytosol | 1.3.1.0 | GTNG_RS02615 | -
10-methyl-undecanoyl-ACP:malonyl-[acyl-carrier-protein] C-acyltransferase (decarboxylating) | Malonyl-acyl-carrierprotein- + 10-methyl-undecanoyl-ACP -> CO2 + ACP + 12-methyl-3-oxo-tridecanoyl-ACP | cytosol | 2.3.1.0 | GTNG_RS03840 and GTNG_RS03845 | -
12-methyl-3-oxo-tridecanoyl-ACP:NADP+ oxidoreductase | NADPH + H+ + 12-methyl-3-oxo-tridecanoyl-ACP <-> NADP + 12-methyl-3-hydroxy-tridecanoyl-ACP | cytosol | 1.1.1.0 | GTNG_RS04860 and GTNG_RS07900 and GTNG_RS05635 and GTNG_RS13760 and GTNG_RS10540 and GTNG_RS04875 | -
NAD kinase (dTTP) | NAD + TTP <-> NADP + H+ + dTDP | cytosol | 2.7.1.23 | GTNG_RS03970 | -
methionyl aminopeptidase | H2O + gly-pro-L -> Glycine + L-Proline | cytosol | - | (GTNG_RS09030 and GTNG_RS00770) or GTNG_RS14970 or GTNG_RS12110 | -
(S)-2-methylbutanoyl-CoA:oxygen 2,3-oxidoreductase | O2 + 2 2-Methylbutyryl-CoA -> 2 H2O + 2 Tiglyl-CoA | cytosol | 1.3.99.2 | (GTNG_RS01065 and GTNG_RS08565 and GTNG_RS06260) or (GTNG_RS02530 and GTNG_RS17095 and GTNG_RS17090) | -
FACOAL150(anteiso) | ATP + CoA + fa4 -> PPi + AMP + fa4coa | cytosol | 6.2.1.3 | GTNG_RS07610 and GTNG_RS07075 and GTNG_RS13470 and GTNG_RS03280 and GTNG_RS06255 and GTNG_RS07170 and GTNG_RS04880 | -
8-methyl-trans-non-2-enoyl-ACP:NADP+ oxidoreductase (A-specific) | NADPH + H+ + 8-methyl-trans-non-2-enoyl-ACP -> NADP + 8-methyl-nonanoyl-ACP | cytosol | 1.3.1.0 | GTNG_RS02615 | -
8-methyl-nonanoyl-ACP:malonyl-[acyl-carrier-protein] C-acyltransferase (decarboxylating) | Malonyl-acyl-carrierprotein- + 8-methyl-nonanoyl-ACP -> CO2 + ACP + 10-methyl-3-oxo-undecanoyl-ACP | cytosol | 2.3.1.0 | GTNG_RS03840 and GTNG_RS03845 | -
10-methyl-3-oxo-undecanoyl-ACP:NADP+ oxidoreductase | NADPH + H+ + 10-methyl-3-oxo-undecanoyl-ACP <-> NADP + 10-methyl-3-hydroxy-undecanoyl-ACP | cytosol | 1.1.1.0 | GTNG_RS04860 and GTNG_RS07900 and GTNG_RS05635 and GTNG_RS13760 and GTNG_RS10540 and GTNG_RS04875 | -
pyruvate ferredoxin oxidoreductase | CO2 + Acetyl-CoA + H+ + Reducedferredoxin <-> CoA + Pyruvate + Oxidizedferredoxin | cytosol | 1.2.7.1 | GTNG_RS09005 or GTNG_RS09000 or GTNG_RS09000 or GTNG_RS09005 | -
2-Acetolactate pyruvate-lyase (carboxylating) | TPP + ALCTT <-> Pyruvate + 2-Hydroxyethyl-ThPP | cytosol | 2.2.1.6 | GTNG_RS13335 and GTNG_RS03675 and GTNG_RS13340 | -
Cystathionine L-homocysteine-lyase (deaminating) | H2O + Cystathionine <-> NH3 + Pyruvate + Homocysteine | cytosol | 4.4.1.8 | GTNG_RS04145 and GTNG_RS14890 | -
(S)-2-Aceto-2-hydroxybutanoate pyruvate-lyase (carboxylating) | 2-Oxobutyrate + 2-Hydroxyethyl-ThPP <-> TPP + 2-Aceto-2-hydroxybutanoate | cytosol | 2.2.1.6 | GTNG_RS13335 and GTNG_RS03675 and GTNG_RS13340 | -
6-methyl-trans-hept-2-enoyl-ACP:NADP+ oxidoreductase (A-specific) | NADPH + H+ + 6-methyl-trans-hept-2-enoyl-ACP -> NADP + 6-methyl-heptanoyl-ACP | cytosol | 1.3.1.0 | GTNG_RS02615 | -
6-methyl-heptanoyl-ACP:malonyl-[acyl-carrier-protein] C-acyltransferase (decarboxylating) | Malonyl-acyl-carrierprotein- + 6-methyl-heptanoyl-ACP -> CO2 + ACP + 8-methyl-3-oxo-nonanoyl-ACP | cytosol | 2.3.1.0 | GTNG_RS03840 and GTNG_RS03845 | -
8-methyl-3-oxo-nonanoyl-ACP:NADP+ oxidoreductase | NADPH + H+ + 8-methyl-3-oxo-nonanoyl-ACP <-> NADP + 8-methyl-3-hydroxy-nonanoyl-ACP | cytosol | 1.1.1.0 | GTNG_RS04860 and GTNG_RS07900 and GTNG_RS05635 and GTNG_RS13760 and GTNG_RS10540 and GTNG_RS04875 | -
NCAIR synthetase and NCAIR mutase | ATP + H2CO3 + AIR -> ADP + Phosphate + H+ + 5'-Phosphoribosyl-4-carboxy-5-aminoimidazole | cytosol | - | GTNG_RS01455 and GTNG_RS01450 | -
FMN-dependent monooxygenase (hexanesulfonate) | O2 + FMNH2 + hexanesulfonate -> H2O + FMN + H+ + Sulfite + hexanal | cytosol | - | GTNG_RS13415 | -
14-methyl-trans-pentadec-2-enoyl-ACP:NAD+ oxidoreductase (A-specific) | NADH + H+ + 14-methyl-trans-pentadec-2-enoyl-ACP -> NAD + 14-methyl-pentadecanoyl-ACP | cytosol | 1.3.1.0 | GTNG_RS03990 | -
4-amino-5-hydroxymethyl-2-methylpyrimidine synthetase | H2O + AIR <-> 0.5 O2 + Phosphate + H+ + Glycolaldehyde + Toxopyrimidine | cytosol | - | GTNG_RS01995 | -
Acetyl-CoA:carbon-dioxide ligase (ADP-forming) | Acetyl-CoA + Carboxybiotin-carboxyl-carrier protein -> Malonyl-CoA + Holo-[carboxylase] | cytosol | 6.4.1.2 | GTNG_RS13695 and GTNG_RS11880 and GTNG_RS13700 | -
10-methyl-trans-undec-2-enoyl-ACP:NAD+ oxidoreductase (A-specific) | NADH + H+ + 10-methyl-trans-undec-2-enoyl-ACP -> NAD + 10-methyl-undecanoyl-ACP | cytosol | 1.3.1.0 | GTNG_RS03990 | -
6-methyl-trans-hept-2-enoyl-ACP:NAD+ oxidoreductase (A-specific) | NADH + H+ + 6-methyl-trans-hept-2-enoyl-ACP -> NAD + 6-methyl-heptanoyl-ACP | cytosol | 1.3.1.0 | GTNG_RS03990 | -
guanylate kinase (GMP:dATP) | H+ + dATP + GMP <-> GDP + dADP | cytosol | - | GTNG_RS05520 | -
RNA transcription | -> RNA transcription | cytosol | - | GTNG_RS12495 and GTNG_RS00625 and GTNG_RS17600 and GTNG_RS00795 and GTNG_RS05690 and GTNG_RS05985 and GTNG_RS17465 and GTNG_RS17460 and GTNG_RS05645 and GTNG_RS11000 and GTNG_RS00620 | -
isotetradecanoyl-UDP-glucosyltransferase (monoglucosyl) | UDP-glucose + 1,2-Diisotetradecanoyl-sn-glycerol <-> UDP + Monoglucosyl-1,2 diisotetradecanoylglycerol | cytosol | - | GTNG_RS09140 and GTNG_RS01160 | -
isotetradecanoyl-UDP-glucosyltransferase (diglucosyl) | UDP-glucose + Monoglucosyl-1,2 diisotetradecanoylglycerol <-> UDP + Diglucosyl-1,2 diisotetradecanoylglycerol | cytosol | - | GTNG_RS09140 and GTNG_RS01160 | -
isotetradecanoyl-lipoteichoic acid synthesis (n=24), linked, unsubstituted | 24 CDPglycerol + Diglucosyl-1,2 diisotetradecanoylglycerol <-> 24 CMP + 24 H+ + Isotetradecanoyllipoteichoic acid (n=24), linked, unsubstituted | cytosol | 2.7.8.12 | GTNG_RS16700 | -
isotetradecanoyl-lipoteichoic acid synthesis (n=24), linked, glucose substituted | 24 UDP-glucose + Isotetradecanoyllipoteichoic acid (n=24), linked, unsubstituted <-> 24 UDP + Isotetradecanoyllipoteichoic acid (n=24), linked, glucose substituted | cytosol | 2.4.1.52 | GTNG_RS15915 | -
isotetradecanoyl-lipoteichoic acid synthesis (n=24), linked, N-acetylglucosamine substituted | 24 UDP-N-acetylglucosamine + Isotetradecanoyllipoteichoic acid (n=24), linked, unsubstituted <-> 24 UDP + Isotetradecanoyllipoteichoic acid (n=24), linked, N-acetyl-D-glucosamine | cytosol | 2.7.8.- | GTNG_RS15855 | -
alpha-N-arabinofuranosidase | 2 H2O + Arabinan -> 3 L-Arabinose | cytosol | 3.2.1.55 | GTNG_RS09355 | -
Ferrocytochrome-c:oxygen oxidoreductase | O2 + 4 H+ + 4 Cytochrome c2+ <-> 2 H2O + 4 Cytochrome c3+ | cytosol | 1.7.2.1, 1.9.3.1 | GTNG_RS05150 or GTNG_RS05165 or GTNG_RS05155 or GTNG_RS05160 | -
aldehyde dehydrogenase (aminoacetaldehyde, NAD) | H2O + NAD + Aminoacetaldehyde -> NADH + Glycine + 2 H+ | cytosol | - | GTNG_RS01715 and GTNG_RS16025 | -
aminopeptidase | H2O + Ala-Leu -> L-Alanine + L-Leucine | cytosol | 3.4.13.18 | (GTNG_RS09030 and GTNG_RS00770) or GTNG_RS14970 or GTNG_RS12110 | -
FACOAL170(anteiso) | ATP + CoA + fa12 -> PPi + AMP + fa12coa | cytosol | 6.2.1.3 | GTNG_RS07610 and GTNG_RS07075 and GTNG_RS13470 and GTNG_RS03280 and GTNG_RS06255 and GTNG_RS07170 and GTNG_RS04880 | -
Protein biosynthesis | -> Protein biosynthesis | cytosol | - | GTNG_RS05425 and GTNG_RS00675 and GTNG_RS13080 and GTNG_RS13540 and GTNG_RS05265 and GTNG_RS00790 and GTNG_RS13590 and GTNG_RS00580 and GTNG_RS12905 and GTNG_RS00660 and GTNG_RS00740 and GTNG_RS10950 and GTNG_RS01575 and GTNG_RS00780 and GTNG_RS13880 and GTNG_RS17130 and GTNG_RS17480 and GTNG_RS00370 and GTNG_RS01570 and GTNG_RS00720 and GTNG_RS00610 and GTNG_RS00745 and GTNG_RS12640 and GTNG_RS00680 and GTNG_RS00685 and GTNG_RS00695 and GTNG_RS00095 and GTNG_RS00705 and GTNG_RS17605 and GTNG_RS00600 and GTNG_RS00655 and GTNG_RS05545 and GTNG_RS05670 and GTNG_RS17525 and GTNG_RS05695 and GTNG_RS00825 and GTNG_RS12350 and GTNG_RS00830 and GTNG_RS13535 and GTNG_RS12565 and GTNG_RS00785 and GTNG_RS00215 and GTNG_RS17515 and GTNG_RS00725 and GTNG_RS00555 and GTNG_RS00700 and GTNG_RS17030 and GTNG_RS03865 and GTNG_RS00670 and GTNG_RS05590 and GTNG_RS00640 and GTNG_RS00715 and GTNG_RS05930 and GTNG_RS00750 and GTNG_RS00635 and GTNG_RS01580 and GTNG_RS00545 and GTNG_RS00730 and GTNG_RS00440 and GTNG_RS13580 and GTNG_RS14080 and GTNG_RS00665 and GTNG_RS13575 and GTNG_RS00605 and GTNG_RS13090 and GTNG_RS12840 and GTNG_RS13910 and GTNG_RS00690 and GTNG_RS00800 and GTNG_RS06025 and GTNG_RS12910 and GTNG_RS00755 and GTNG_RS00735 and GTNG_RS13225 and GTNG_RS00710 | -
stearoyl-UDP-glucosyltransferase (monoglucosyl) | UDP-glucose + 1,2-Diacyl-sn-glycerol dioctadecanoyl <-> UDP + Monoglucosyl-1,2 distearoylglycerol | cytosol | - | GTNG_RS09140 and GTNG_RS01160 | -
stearoyl-UDP-glucosyltransferase (diglucosyl) | UDP-glucose + Monoglucosyl-1,2 distearoylglycerol <-> UDP + Diglucosyl-1,2 distearoylglycerol | cytosol | - | GTNG_RS09140 and GTNG_RS01160 | -
stearoyl-lipoteichoic acid synthesis (n=24), linked, unsubstituted | 24 CDPglycerol + Diglucosyl-1,2 distearoylglycerol <-> 24 CMP + 24 H+ + Stearoyllipoteichoic acid (n=24), linked, unsubstituted | cytosol | 2.7.8.12 | GTNG_RS16700 | -
stearoyl-lipoteichoic acid synthesis (n=24), linked, N-acetylglucosamine substituted | 24 UDP-N-acetylglucosamine + Stearoyllipoteichoic acid (n=24), linked, unsubstituted <-> 24 UDP + Stearoyllipoteichoic acid (n=24), linked, N-acetyl-D-glucosamine | cytosol | 2.7.8.- | GTNG_RS15855 | -
stearoyl-lipoteichoic acid synthesis (n=24), linked, glucose substituted | 24 UDP-glucose + Stearoyllipoteichoic acid (n=24), linked, unsubstituted <-> 24 UDP + Stearoyllipoteichoic acid (n=24), linked, glucose substituted | cytosol | 2.4.1.52 | GTNG_RS15915 | -
stearoyl-lipoteichoic acid synthesis (n=24), unlinked, D-alanine substituted | 24 ATP + 24 D-Alanine + Stearoyllipoteichoic acid (n=24), linked, unsubstituted -> 24 PPi + 24 AMP + 48 H+ + Stearoyllipoteichoic acid (n=24), linked, D-alanine substituted | cytosol | - | - | -
4-methyl-trans-pent-2-enoyl-ACP:NADP+ oxidoreductase (A-specific) | NADPH + H+ + 4-methyl-trans-pent-2-enoyl-ACP -> NADP + 4-methyl-pentanoyl-ACP | cytosol | 1.3.1.0 | GTNG_RS02615 | -
4-methyl-pentanoyl-ACP:malonyl-[acyl-carrier-protein] C-acyltransferase (decarboxylating) | Malonyl-acyl-carrierprotein- + 4-methyl-pentanoyl-ACP -> CO2 + ACP + 6-methyl-3-oxo-heptanoyl-ACP | cytosol | 2.3.1.0 | GTNG_RS03840 and GTNG_RS03845 | -
6-methyl-3-oxo-heptanoyl-ACP:NADP+ oxidoreductase | NADPH + H+ + 6-methyl-3-oxo-heptanoyl-ACP <-> NADP + 6-methyl-3-hydroxy-heptanoyl-ACP | cytosol | 1.1.1.0 | GTNG_RS04860 and GTNG_RS07900 and GTNG_RS05635 and GTNG_RS13760 and GTNG_RS10540 and GTNG_RS04875 | -
12-methyl-trans-tridec-2-enoyl-ACP:NADP+ oxidoreductase (A-specific) | NADPH + H+ + 12-methyl-trans-tridec-2-enoyl-ACP -> NADP + 12-methyl-tridecanoyl-ACP | cytosol | 1.3.1.0 | GTNG_RS02615 | -
12-methyl-tridecanoyl-ACP:malonyl-[acyl-carrier-protein] C-acyltransferase (decarboxylating) | Malonyl-acyl-carrierprotein- + 12-methyl-tridecanoyl-ACP -> CO2 + ACP + 14-methyl-3-oxo-pentadecanoyl-ACP | cytosol | 2.3.1.0 | GTNG_RS03840 and GTNG_RS03845 | -
14-methyl-3-oxo-pentadecanoyl-ACP:NADP+ oxidoreductase | NADPH + H+ + 14-methyl-3-oxo-pentadecanoyl-ACP <-> NADP + 14-methyl-3-hydroxy-pentadecanoyl-ACP | cytosol | 1.1.1.0 | GTNG_RS04860 and GTNG_RS07900 and GTNG_RS05635 and GTNG_RS13760 and GTNG_RS10540 and GTNG_RS04875 | -
FMNH2-dependent monooxygenase (butanesulfonate) | O2 + FMNH2 + butanesulfonate -> H2O + FMN + H+ + Sulfite + Butanal | cytosol | 1.14.14.5 | GTNG_RS13415 | -
acyl-CoA dehydrogenase (decanoyl-CoA) | NADH + H+ + (2E)-Decenoyl-CoA -> NAD + Decanoyl-CoA | cytosol | - | GTNG_RS01065 and GTNG_RS08565 and GTNG_RS06260 | -
isoheptadecanoyl-UDP-glucosyltransferase (monoglucosyl) | UDP-glucose + 1,2-Diisoheptadecanoyl-sn-glycerol <-> UDP + Monoglucosyl-1,2 diisoheptadecanoylglycerol | cytosol | - | GTNG_RS09140 and GTNG_RS01160 | -
isoheptadecanoyl-UDP-glucosyltransferase (diglucosyl) | UDP-glucose + Monoglucosyl-1,2 diisoheptadecanoylglycerol <-> UDP + Diglucosyl-1,2 diisoheptadecanoylglycerol | cytosol | - | GTNG_RS09140 and GTNG_RS01160 | -
isoheptadecanoyl-lipoteichoic acid synthesis (n=24), linked, unsubstituted | 24 CDPglycerol + Diglucosyl-1,2 diisoheptadecanoylglycerol <-> 24 CMP + 24 H+ + Isoheptadecanoyllipoteichoic acid (n=24), linked, unsubstituted | cytosol | 2.7.8.12 | GTNG_RS16700 | -
isoheptadecanoyl-lipoteichoic acid synthesis (n=24), linked, N-acetylglucosamine substituted | 24 UDP-N-acetylglucosamine + Isoheptadecanoyllipoteichoic acid (n=24), linked, unsubstituted <-> 24 UDP + Isoheptadecanoyllipoteichoic acid (n=24), linked, N-acetyl-D-glucosamine | cytosol | 2.7.8.- | GTNG_RS15855 | -
isoheptadecanoyl-lipoteichoic acid synthesis (n=24), linked, glucose substituted | 24 UDP-glucose + Isoheptadecanoyllipoteichoic acid (n=24), linked, unsubstituted <-> 24 UDP + Isoheptadecanoyllipoteichoic acid (n=24), linked, glucose substituted | cytosol | 2.4.1.52 | GTNG_RS15915 | -
isoheptadecanoyl-lipoteichoic acid synthesis (n=24), unlinked, D-alanine substituted | 24 ATP + 24 D-Alanine + Isoheptadecanoyllipoteichoic acid (n=24), linked, unsubstituted -> 24 PPi + 24 AMP + 48 H+ + Isoheptadecanoyllipoteichoic acid (n=24), linked, D-alanine substituted | cytosol | - | - | -
2-Acetolactate methylmutase | ALCTT <-> 2-Oxo-3-hydroxyisovalerate | cytosol | 5.4.99.3 | GTNG_RS13330 | -
3-Oxooctodecanoyl-ACP:malonyl-[acyl-carrier-protein] C-acyltransferase (decarboxylating) | hexadecanoyl-acp + Malonyl-acyl-carrierprotein- -> CO2 + ACP + 3-Oxooctodecanoyl-ACP | cytosol | 2.3.1.0 | GTNG_RS03840 and GTNG_RS03845 | -
3-Hydroxyoctodecanoyl-ACP:NADP+ oxidoreductase | NADPH + H+ + 3-Oxooctodecanoyl-ACP <-> NADP + 3-Hydroxyoctodecanoyl-ACP | cytosol | 1.1.1.0 | GTNG_RS04860 and GTNG_RS07900 and GTNG_RS05635 and GTNG_RS13760 and GTNG_RS10540 and GTNG_RS04875 | -
trans-Octodec-2-enoyl-ACP hydro-lyase | 3-Hydroxyoctodecanoyl-ACP -> H2O + trans-Octodec-2-enoyl-ACP | cytosol | 4.2.1.0 | - | -
Octodecanoyl-ACP:NADP+ oxidoreductase (A-specific) | NADPH + H+ + trans-Octodec-2-enoyl-ACP -> NADP + Octodecanoyl-ACP | cytosol | 1.3.1.0 | GTNG_RS02615 | -
trans-Octodec-2-enoyl-ACP:NAD+ oxidoreductase (A-specific) | NADH + H+ + trans-Octodec-2-enoyl-ACP -> NAD + Octodecanoyl-ACP | cytosol | 1.3.1.0 | GTNG_RS03990 | -
rxn04132 | H2O + 5-Hydroxyisourate -> CO2 + H+ + (R)-Allantoin | cytosol | - | - | -
D-mannose-6-phosphate aldose-ketose-isomerase | D-mannose-6-phosphate <-> D-fructose-6-phosphate | cytosol | 5.3.1.8 | GTNG_RS06560 and GTNG_RS17390 | -
ATP:D-fructose 6-phosphotransferase | ATP + D-Fructose <-> ADP + H+ + D-fructose-6-phosphate | cytosol | 2.7.1.1, 2.7.1.4 | GTNG_RS16050 | -
D-glucose-6-phosphate aldose-ketose-isomerase | D-glucose-6-phosphate <-> D-fructose-6-phosphate | cytosol | 5.3.1.9 | GTNG_RS14855 | -
ATP:5-dehydro-2-deoxy-D-gluconate 6-phosphotransferase | ATP + DKH <-> ADP + H+ + DKHP | cytosol | - | GTNG_RS09445 and GTNG_RS09440 | -
FACOAL140(ISO) | ATP + CoA + fa1 -> PPi + AMP + fa1coa | cytosol | 6.2.1.3 | GTNG_RS07610 and GTNG_RS07075 and GTNG_RS13470 and GTNG_RS03280 and GTNG_RS06255 and GTNG_RS07170 and GTNG_RS04880 | -
beta-glucosidase (methyl-alpha-D-glucoside) | H2O + alpha-Methyl-D-glucoside <-> D-Glucose + Methanol | cytosol | 3.2.1.21 | GTNG_RS16110 and GTNG_RS09150 and GTNG_RS11750 | -
D-glucose aldose-ketose-isomerase | D-Glucose <-> D-Fructose | cytosol | 5.3.1.5 | GTNG_RS09200 | -
beta-glucosidase | H2O + beta-Methylglucoside <-> D-Glucose + Methanol | cytosol | 3.2.1.21 | GTNG_RS16110 and GTNG_RS11750 and GTNG_RS09150 | -
Nitrous-oxide:(acceptor) oxidoreductase (NO-forming) | Quinol + 2 NO <-> H2O + Chinone + Nitrous oxide | cytosol | 1.7.99.7 | GTNG_RS03635 | -
Nitrogen:(NAD) oxidoreductase (N2O-forming) | NADH + H+ + Nitrous oxide -> H2O + NAD + N2 | cytosol | 1.7.99.6 | GTNG_RS09085 | -
4-methyl-trans-pent-2-enoyl-ACP:NAD+ oxidoreductase (A-specific) | NADH + H+ + 4-methyl-trans-pent-2-enoyl-ACP -> NAD + 4-methyl-pentanoyl-ACP | cytosol | 1.3.1.0 | GTNG_RS03990 | -
12-methyl-trans-tridec-2-enoyl-ACP:NAD+ oxidoreductase (A-specific) | NADH + H+ + 12-methyl-trans-tridec-2-enoyl-ACP -> NAD + 12-methyl-tridecanoyl-ACP | cytosol | 1.3.1.0 | GTNG_RS03990 | -
Glycerone phosphate phosphohydrolase (alkaline optimum) | H2O + Glycerone-phosphate -> Phosphate + Glycerone | cytosol | 3.1.3.1, 3.1.3.2 | GTNG_RS01035 and GTNG_RS13515 | -
glycerol-3-phosphate: acyl-coa acyltransferase (16:0) | H+ + Glycerol-3-phosphate + Palmitoyl-CoA -> CoA + 1-hexadecanoyl-sn-glycerol 3-phosphate | cytosol | 2.3.1.15 | GTNG_RS05625 and GTNG_RS08725 | -
palmitoyl-1-acylglycerol-3-phosphate O-acyltransferase | Palmitoyl-CoA + 1-hexadecanoyl-sn-glycerol 3-phosphate -> CoA + 1,2-dihexadecanoyl-sn-glycerol 3-phosphate | cytosol | 2.3.1.51 | GTNG_RS11235 | -
4a-hydroxytetrahydrobiopterin hydro-lyase | 4a-Hydroxytetrahydrobiopterin <-> H2O + Dihydrobiopterin | cytosol | 4.2.1.96 | GTNG_RS09810 | -
FACOAL170(ISO) | ATP + CoA + fa11 -> PPi + AMP + fa11coa | cytosol | 6.2.1.3 | GTNG_RS07610 and GTNG_RS07075 and GTNG_RS13470 and GTNG_RS03280 and GTNG_RS06255 and GTNG_RS07170 and GTNG_RS04880 | -
isohexadecanoyl-UDP-glucosyltransferase (monoglucosyl) | UDP-glucose + 1,2-Diisohexadecanoyl-sn-glycerol <-> UDP + Monoglucosyl-1,2 diisohexadecanoylglycerol | cytosol | - | GTNG_RS09140 and GTNG_RS01160 | -
isohexadecanoyl-UDP-glucosyltransferase (diglucosyl) | UDP-glucose + Monoglucosyl-1,2 diisohexadecanoylglycerol <-> UDP + Diglucosyl-1,2 diisohexadecanoylglycerol | cytosol | - | GTNG_RS09140 and GTNG_RS01160 | -
isohexadecanoyl-lipoteichoic acid synthesis (n=24), linked, unsubstituted | 24 CDPglycerol + Diglucosyl-1,2 diisohexadecanoylglycerol <-> 24 CMP + 24 H+ + Isohexadecanoyllipoteichoic acid (n=24), linked, unsubstituted | cytosol | 2.7.8.12 | GTNG_RS16700 | -
isohexadecanoyl-lipoteichoic acid synthesis (n=24), linked, glucose substituted | 24 UDP-glucose + Isohexadecanoyllipoteichoic acid (n=24), linked, unsubstituted <-> 24 UDP + Isohexadecanoyllipoteichoic acid (n=24), linked, glucose substituted | cytosol | 2.4.1.52 | GTNG_RS15915 | -
isohexadecanoyl-lipoteichoic acid synthesis (n=24), linked, N-acetylglucosamine substituted | 24 UDP-N-acetylglucosamine + Isohexadecanoyllipoteichoic acid (n=24), linked, unsubstituted <-> 24 UDP + Isohexadecanoyllipoteichoic acid (n=24), linked, N-acetyl-D-glucosamine | cytosol | 2.7.8.- | GTNG_RS15855 | -
palmitoyl-UDP-glucosyltransferase (monoglucosyl) | UDP-glucose + 1,2-Diacyl-sn-glycerol dihexadecanoyl <-> UDP + Monoglucosyl-1,2 dipalmitoylglycerol | cytosol | - | GTNG_RS09140 and GTNG_RS01160 | -
palmitoyl-UDP-glucosyltransferase (diglucosyl) | UDP-glucose + Monoglucosyl-1,2 dipalmitoylglycerol <-> UDP + Diglucosyl-1,2 dipalmitoylglycerol | cytosol | - | GTNG_RS09140 and GTNG_RS01160 | -
palmitoyl-lipoteichoic acid synthesis (n=24), linked, unsubstituted | 24 CDPglycerol + Diglucosyl-1,2 dipalmitoylglycerol <-> 24 CMP + 24 H+ + Palmitoyllipoteichoic acid (n=24), linked, unsubstituted | cytosol | 2.7.8.12 | GTNG_RS16700 | -
palmitoyl-lipoteichoic acid synthesis (n=24), linked, glucose substituted | 24 UDP-glucose + Palmitoyllipoteichoic acid (n=24), linked, unsubstituted <-> 24 UDP + Palmitoyllipoteichoic acid (n=24), linked, glucose substituted | cytosol | 2.4.1.52 | GTNG_RS15915 | -
palmitoyl-lipoteichoic acid synthesis (n=24), linked, N-acetylglucosamine substituted | 24 UDP-N-acetylglucosamine + Palmitoyllipoteichoic acid (n=24), linked, unsubstituted <-> 24 UDP + Palmitoyllipoteichoic acid (n=24), linked, N-acetyl-D-glucosamine | cytosol | 2.7.8.- | GTNG_RS15855 | -
FACOAL150(ISO) | ATP + CoA + fa3 -> PPi + AMP + fa3coa | cytosol | 6.2.1.3 | GTNG_RS07610 and GTNG_RS07075 and GTNG_RS13470 and GTNG_RS03280 and GTNG_RS06255 and GTNG_RS07170 and GTNG_RS04880 | -
Dihydrolipoamide:NAD+ oxidoreductase | NAD + Dihydrolipoamide <-> NADH + H+ + Lipoamide | cytosol | 1.8.1.4 | GTNG_RS11950 or GTNG_RS05045 | -
6-phospho-beta-D-glucosyl-(1->4)-D-glucose 6-phosphoglucohydrolase | H2O + cellobiose 6-phoshate -> D-Glucose + D-glucose-6-phosphate | cytosol | 3.2.1.86 | GTNG_RS16110 and GTNG_RS16100 and GTNG_RS11750 | -
8-methyl-trans-non-2-enoyl-ACP:NAD+ oxidoreductase (A-specific) | NADH + H+ + 8-methyl-trans-non-2-enoyl-ACP -> NAD + 8-methyl-nonanoyl-ACP | cytosol | 1.3.1.0 | GTNG_RS03990 | -
1,4-alpha-glucan-branching enzyme | Phosphate + Glycogen <-> Glucose-1-phosphate + glycogen(n-1) | cytosol | - | GTNG_RS14255 | -
CDP-glycerol:poly(glycerophosphate) glycerophosphotransferase | 45 CDPglycerol + N-Acetyl-beta-D-mannosaminyl-1,4-N-acetyl-D- glucosaminyldiphosphoundecaprenol <-> 45 CMP + 45 H+ + Prenol-45n teichoic acid | cytosol | 2.7.8.12 | GTNG_RS16700 | -
Poly(glycerol-phosphate) alpha-glucosyltransferase | 45 UDP-glucose + Prenol-45n teichoic acid <-> 45 UDP + Prenol-45n teichoic acid-glucose substituted | cytosol | 2.4.1.52 | GTNG_RS15915 | -
D-alanine-poly(phosphoribitol) ligase | 45 ATP + 45 D-Alanine + Prenol-45n teichoic acid -> 45 PPi + 45 AMP + 90 H+ + Prenol-45n teichoic acid-alanine substituted | cytosol | 6.1.1.13 | - | -
acyl-CoA dehydrogenase (dodecanoyl-CoA) | NADH + H+ + (2E)-Dodecenoyl-CoA -> NAD + Lauroyl-CoA | cytosol | - | GTNG_RS01065 and GTNG_RS08565 and GTNG_RS06260 | -
rxn04133 | H2O + 5-Hydroxyisourate -> CO2 + H+ + Allantoin | cytosol | - | - | -
isopentadecanoyl-UDP-glucosyltransferase (monoglucosyl) | UDP-glucose + 1,2-Diisopentadecanoyl-sn-glycerol <-> UDP + Monoglucosyl-1,2 diisopentadecanoylglycerol | cytosol | - | GTNG_RS09140 and GTNG_RS01160 | -
isopentadecanoyl-UDP-glucosyltransferase (diglucosyl) | UDP-glucose + Monoglucosyl-1,2 diisopentadecanoylglycerol <-> UDP + Diglucosyl-1,2 diisopentadecanoylglycerol | cytosol | - | GTNG_RS09140 and GTNG_RS01160 | -
isopentadecanoyl-lipoteichoic acid synthesis (n=24), linked, unsubstituted | 24 CDPglycerol + Diglucosyl-1,2 diisopentadecanoylglycerol <-> 24 CMP + 24 H+ + Isopentadecanoyllipoteichoic acid (n=24), linked, unsubstituted | cytosol | 2.7.8.12 | GTNG_RS16700 | -
isopentadecanoyl-lipoteichoic acid synthesis (n=24), linked, glucose substituted | 24 UDP-glucose + Isopentadecanoyllipoteichoic acid (n=24), linked, unsubstituted <-> 24 UDP + Isopentadecanoyllipoteichoic acid (n=24), linked, glucose substituted | cytosol | 2.4.1.52 | GTNG_RS15915 | -
isopentadecanoyl-lipoteichoic acid synthesis (n=24), linked, N-acetylglucosamine substituted | 24 UDP-N-acetylglucosamine + Isopentadecanoyllipoteichoic acid (n=24), linked, unsubstituted <-> 24 UDP + Isopentadecanoyllipoteichoic acid (n=24), linked, N-acetyl-D-glucosamine | cytosol | 2.7.8.- | GTNG_RS15855 | -
Acetamide amidohydrolase | H2O + Acetamide -> NH3 + Acetate | cytosol | 3.5.1.4 | GTNG_RS04620 | -
myristoyl-UDP-glucosyltransferase (monoglucosyl) | UDP-glucose + 1,2-Diacyl-sn-glycerol ditetradecanoyl <-> UDP + Monoglucosyl-1,2 dimyristoylglycerol | cytosol | - | GTNG_RS09140 and GTNG_RS01160 | -
myristoyl-UDP-glucosyltransferase (diglucosyl) | UDP-glucose + Monoglucosyl-1,2 dimyristoylglycerol <-> UDP + Diglucosyl-1,2 dimyristoylglycerol | cytosol | - | GTNG_RS09140 and GTNG_RS01160 | -
myristoyl-lipoteichoic acid synthesis (n=24), linked, unsubstituted | 24 CDPglycerol + Diglucosyl-1,2 dimyristoylglycerol <-> 24 CMP + 24 H+ + Myristoyllipoteichoic acid (n=24), linked, unsubstituted | cytosol | 2.7.8.12 | GTNG_RS16700 | -
myristoyl-lipoteichoic acid synthesis (n=24), linked, glucose substituted | 24 UDP-glucose + Myristoyllipoteichoic acid (n=24), linked, unsubstituted <-> 24 UDP + Myristoyllipoteichoic acid (n=24), linked, glucose substituted | cytosol | 2.4.1.52 | GTNG_RS15915 | -
myristoyl-lipoteichoic acid synthesis (n=24), linked, N-acetylglucosamine substituted | 24 UDP-N-acetylglucosamine + Myristoyllipoteichoic acid (n=24), linked, unsubstituted <-> 24 UDP + Myristoyllipoteichoic acid (n=24), linked, N-acetyl-D-glucosamine | cytosol | 2.7.8.- | GTNG_RS15855 | -
hydrogen peroxide reductase (thioredoxin) | H2O2 + trdrd -> 2 H2O + trdox | cytosol | 1.11.1.- | GTNG_RS13445 and GTNG_RS15235 and GTNG_RS04110 and GTNG_RS02940 | -
2-Methylpropanoyl-CoA:oxygen 2,3-oxidoreductase | O2 + 2 Isobutyryl-CoA -> 2 H2O + 2 Methacrylyl-CoA | cytosol | 1.3.99.2 | GTNG_RS02530 and GTNG_RS17095 and GTNG_RS17090 | -
2-octaprenylphenol hydroxylase | O2 + 2 2-Octaprenylphenol -> 2 2-Octaprenyl-6-hydroxyphenol | cytosol | - | - | -
TECA4S | H2O + 30 UDP-glucose + 30 UDP-N-acetyl-D-galactosamine -> 30 UDP + 30 H+ + 30 UMP + tcam | cytosol | - | - | -
Adenosine 3',5'-bisphosphate 3'-phosphohydrolase | H2O + Adenosine 3-5-bisphosphate -> Phosphate + AMP | cytosol | 3.1.3.7 | - | -
2-octaprenyl-6-methoxyphenol hydroxylase | O2 + 2-Octaprenyl-6-methoxyphenol -> H2O + 2-Octaprenyl-6-methoxy-1,4-benzoquinone | cytosol | - | - | -
rxn12008 | Isopentenyldiphosphate + all-trans-Heptaprenyl diphosphate -> PPi + H+ + Farnesylfarnesylgeraniol | cytosol | 2.5.1.- | - | -